Cardiolipin Biosynthesis CL(18:2(9Z,12Z)/18:0/16:0/20:4(5Z,8Z,11Z,14Z)) (SMP0657125)

Organism: Rattus norvegicus
Category: Metabolite Pathway / Metabolic
Propagated by homology from SMP0217224

Summary
Cardiolipin (CL) is an important component of the inner mitochondrial membrane where it constitutes about 20% of the total lipid composition. It is essential for the optimal function of numerous enzymes that are involved in mitochondrial energy metabolism (Wikipedia). Cardiolipin biosynthesis occurs mainly in the mitochondria, but there also exists an alternative synthesis route for CDP-diacylglycerol that takes place in the endoplasmic reticulum. This second route may supplement this pathway. All membrane-localized enzymes are coloured dark green in the image. First, dihydroxyacetone phosphate (or glycerone phosphate) from glycolysis is used by the cytosolic enzyme glycerol-3-phosphate dehydrogenase [NAD(+)] to synthesize sn-glycerol 3-phosphate. Second, the mitochondrial outer membrane enzyme glycerol-3-phosphate acyltransferase esterifies an acyl-group to the sn-1 position of sn-glycerol 3-phosphate to form 1-acyl-sn-glycerol 3-phosphate (lysophosphatidic acid or LPA). Third, the enzyme 1-acyl-sn-glycerol-3-phosphate acyltransferase converts LPA into phosphatidic acid (PA or 1,2-diacyl-sn-glycerol 3-phosphate) by esterifying an acyl-group to the sn-2 position of the glycerol backbone. PA is then transferred to the inner mitochondrial membrane to continue cardiolipin synthesis. Fourth, magnesium-dependent phosphatidate cytidylyltransferase catalyzes the conversion of PA into CDP-diacylglycerol. Fifth, CDP-diacylglycerol--glycerol-3-phosphate 3-phosphatidyltransferase synthesizes phosphatidylglycerophosphate (PGP). Sixth, phosphatidylglycerophosphatase and protein-tyrosine phosphatase dephosphorylates PGP to form phosphatidylglycerol (PG). Last, cardiolipin synthase catalyzes the synthesis of cardiolipin by transferring a phosphatidyl group from a second CDP-diacylglycerol to PG. It requires a divalent metal cation cofactor.

References
PMID 15057822, PMID 22673903, PMID 15489334, PMID 15632090